AGORA 1.03 Brevundimonas bacteroides DSM 4726: Fatty acid oxidation
Organism: Brevundimonas bacteroides DSM 4726
9 reactions and 10 genes.

reaction | equation | compartment | EC | gene rule | PMID
acetyl-CoA C-acyltransferase (butanoyl-CoA) (r) | Acetyl-CoA + Butanoyl-CoA <=> 3-Oxohexanoyl-CoA + CoA | cytosol | 2.3.1.16, 2.3.1.9 | (g.240103.CDS.1250 or g.240103.CDS.475 or g.240103.CDS.665) or (g.240103.CDS.1250 or g.240103.CDS.283 or g.240103.CDS.665 or g.240103.CDS.475) | -
acetyl-CoA C-acyltransferase (hexanoyl-CoA) (r) | Acetyl-CoA + Hexanoyl-CoA (n-C6:0CoA) <=> 3-Oxooctanoyl-CoA + CoA | cytosol | 2.3.1.9 | g.240103.CDS.475 or g.240103.CDS.665 or g.240103.CDS.1250 | -
acetyl-CoA C-acyltransferase (octanoyl-CoA) (r) | Acetyl-CoA + Octanoyl-CoA (n-C8:0CoA) <=> 3-Oxodecanoyl-CoA + CoA | cytosol | 2.3.1.16, 2.3.1.9 | g.240103.CDS.1250 or g.240103.CDS.475 or g.240103.CDS.665 | -
acetyl-CoA C-acyltransferase (decanoyl-CoA) (r) | Acetyl-CoA + Decanoyl-CoA (n-C10:0CoA) <=> 3-Oxododecanoyl-CoA + CoA | cytosol | 2.3.1.9 | g.240103.CDS.665 or g.240103.CDS.475 or g.240103.CDS.1250 | -
acetyl-CoA C-acyltransferase (dodecanoyl-CoA) (r) | Acetyl-CoA + Dodecanoyl-CoA (n-C12:0CoA) <=> 3-Oxotetradecanoyl-CoA + CoA | cytosol | 2.3.1.16, 2.3.1.9 | g.240103.CDS.1250 or g.240103.CDS.665 or g.240103.CDS.475 | -
acetyl-CoA C-acyltransferase (tetradecanoyl-CoA) (r) | Acetyl-CoA + Tetradecanoyl-CoA (n-C14:0CoA) <=> 3-oxopalmitoyl-CoA(4-) + CoA | cytosol | 2.3.1.155, 2.3.1.16, 2.3.1.9 | g.240103.CDS.475 or g.240103.CDS.665 or g.240103.CDS.1250 | -
Acetyl Coenzyme A Carboxylase | Acetyl-CoA + ATP + Bicarbonate => ADP + H+ + Malonyl-CoA + phosphate | cytosol | 6.4.1.2 | (g.240103.CDS.63 or g.240103.CDS.365) or g.240103.CDS.63 | -
Malonyl Coenzyme A-Acp Transacylase | acyl carrier protein + Malonyl-CoA <=> CoA + Malonyl-[acyl-carrier protein] | cytosol | 2.3.1.-, 2.3.1.0, 2.3.1.39 | g.240103.CDS.99 | -
Acetyl Coenzyme A Acp Transacylase | acyl carrier protein + Acetyl-CoA <=> Acetyl-ACP + CoA | cytosol | 2.3.1.-, 2.3.1.179, 2.3.1.180 | (g.240103.CDS.1784 or g.240103.CDS.1702) and g.240103.CDS.296 | -

Genes: g.240103.CDS.1250, g.240103.CDS.475, g.240103.CDS.665, g.240103.CDS.283, g.240103.CDS.63, g.240103.CDS.365, g.240103.CDS.1784, g.240103.CDS.1702, g.240103.CDS.296, g.240103.CDS.99